One subsystem of gapseq_com (YunliEricHsieh/IMIC), a genome-scale metabolic model of an organism or community that the file does not name: 6 reactions and 11 genes.
The model file names no subsystems; reactions are grouped by the subsystem or pathway that their identifiers have in BiGG, VMH, KEGG or MetaCyc, so a group may be only a fragment of its pathway.

reaction | equation | compartment | EC | gene rule | PMID
Uroporphyrinogen-III carboxy-lyase | 4 H+-c0 + UroporphyrinogenIII-c0 -> 4 CO2-c0 + CoproporphyrinogenIII-c0 | c 8 | - | HLX50_11865 | -
Coproporphyrinogen:oxygen oxidoreductase(decarboxylating) | 2 H+-c0 + O2-c0 + CoproporphyrinogenIII-c0 -> 2 CO2-c0 + ProtoporphyrinogenIX-c0 + 2 H2O-c0 | c 8 | - | HLX50_09235 | -
protoporphyrinogen-IX:oxygen oxidoreductase | 2 ProtoporphyrinogenIX-c0 + 3 O2-c0 -> 2 Protoporphyrin-c0 + 6 H2O-c0 | c 8 | - | HLX50_05380 | -
protoporphyrinogen oxidase (anaerobic) | ProtoporphyrinogenIX-c0 + 3 Fumarate-c0 -> Protoporphyrin-c0 + 3 Succinate-c0 | c 8 | - | HLX50_08055 | -
coproporphyrinogen oxidase | 2 H+-c0 + 2 O2-c0 + CoproporphyrinogenIII-c0 -> 2 CO2-c0 + ProtoporphyrinogenIX-c0 + 2 H2O2-c0 | c 8 | - | HLX50_06030 and HLX50_12375 | -
Uroporphyrinogen I carboxy-lyase | 4 H+-c0 + UroporphyrinogenI-c0 -> 4 CO2-c0 + CoproporphyrinogenI-c0 | c 8 | - | HLX50_05355 or HLX50_09775 or HLX50_10420 or HLX50_18945 or HLX50_19225 | -

Genes: HLX50_11865, HLX50_09235, HLX50_05380, HLX50_05355, HLX50_09775, HLX50_10420, HLX50_18945, HLX50_19225, HLX50_08055, HLX50_06030, HLX50_12375

Subsystem: 3,8-divinyl-chlorophyllide a biosynthesis I (aerobic, light-dependent)